# Metabolic pathways - Staphylococcus aureus subsp. aureus FDAARGOS_5 (part 6 of 6)
KEGG pathway sauf01100
Organism: Staphylococcus aureus subsp. aureus FDAARGOS_5 (Prokaryotes > Bacteria > Bacilli > Staphylococcus)
Derived from the reference map by orthology, which does not show that the pathway is active here.

Further reactions
* D-Tagatose 6-phosphate <=> D-Tagatose 1,6-bisphosphate. CTP + D-Tagatose 6-phosphate <=> CDP + D-Tagatose 1,6-bisphosphate (R03237, EC 2.7.1.11). Catalysed by 6-phosphofructokinase 1: pfkA.
* D-Tagatose 6-phosphate <=> D-Tagatose 1,6-bisphosphate. UTP + D-Tagatose 6-phosphate <=> UDP + D-Tagatose 1,6-bisphosphate (R03238, EC 2.7.1.11). Catalysed by 6-phosphofructokinase 1: pfkA.
* D-Tagatose 6-phosphate <=> D-Tagatose 1,6-bisphosphate. ITP + D-Tagatose 6-phosphate <=> IDP + D-Tagatose 1,6-bisphosphate (R03239, EC 2.7.1.11). Catalysed by 6-phosphofructokinase 1: pfkA.
* myo-Inositol 4-phosphate <=> myo-Inositol. myo-Inositol 4-phosphate + H2O <=> myo-Inositol + Orthophosphate (R01186, EC 3.1.3.25). Catalysed by myo-inositol-1(or 4)-monophosphatase: X998_1105, X998_2292.
* Glycerone <=> Glycerone phosphate. Phosphoenolpyruvate + Glycerone <=> Pyruvate + Glycerone phosphate (R01012, EC 2.7.1.121). Catalysed by phosphoenolpyruvate---glycerone phosphotransferase subunit DhaK: X998_0697; phosphoenolpyruvate---glycerone phosphotransferase subunit DhaL: dhaL (X998_0698); phosphoenolpyruvate---glycerone phosphotransferase subunit DhaM: X998_0699.
* 4-Aminobutyraldehyde <=> 4-Aminobutanoate. 4-Aminobutyraldehyde + NADP+ + H2O <=> 4-Aminobutanoate + NADPH + H+ (R01986, EC 1.2.1.3). Catalysed by aldehyde dehydrogenase (NAD+): X998_0150, X998_2101.
* 4-Aminobutyraldehyde <=> 4-Aminobutanoate. 4-Aminobutyraldehyde + NAD+ + H2O <=> 4-Aminobutanoate + NADH + H+ (R02549, EC 1.2.1.3). Catalysed by aldehyde dehydrogenase (NAD+): X998_0150, X998_2101.
* 3,4-Dihydroxymandelaldehyde <=> 3,4-Dihydroxyphenylethyleneglycol. 3,4-Dihydroxyphenylethyleneglycol + NAD+ <=> 3,4-Dihydroxymandelaldehyde + NADH + H+ (R04880, EC 1.1.1.1). Catalysed by acetaldehyde dehydrogenase / alcohol dehydrogenase: X998_0131; alcohol dehydrogenase, propanol-preferring: X998_0655.
* L-Glutamate 5-semialdehyde <=> L-Glutamate. L-Glutamate 5-semialdehyde + NAD+ + H2O <=> L-Glutamate + NADH + H+ (R00245, EC 1.2.1.88). Catalysed by 1-pyrroline-5-carboxylate dehydrogenase: pruA.
* 3'-Phosphoadenylyl sulfate <=> Adenylyl sulfate. 3'-Phosphoadenylyl sulfate + H2O <=> Adenylyl sulfate + Orthophosphate (R00508, EC 3.1.3.7). Catalysed by bifunctional oligoribonuclease and PAP phosphatase NrnA: X998_1719.
* Galactitol <=> Galactitol 1-phosphate. Galactitol + Protein N(pi)-phospho-L-histidine <=> Galactitol 1-phosphate + Protein histidine (R05570, EC 2.7.1.200). Catalysed by galactitol PTS system EIIA component: X998_0221; galactitol PTS system EIIB component: X998_0222; galactitol PTS system EIIC component: X998_0223.
* Lactose <=> Lactose 6'-phosphate. Protein N(pi)-phospho-L-histidine + Lactose <=> Protein histidine + Lactose 6'-phosphate (R04393, EC 2.7.1.207). Catalysed by lactose PTS system EIIA component: X998_2179; lactose PTS system EIICB component: X998_2178.
* Lactose 6'-phosphate <=> D-Galactose 6-phosphate. Lactose 6'-phosphate + H2O <=> beta-D-Glucose + D-Galactose 6-phosphate (R03256, EC 3.2.1.85). Catalysed by 6-phospho-beta-galactosidase: lacG (X998_2177).
* D-Galactose 6-phosphate <=> D-Tagatose 6-phosphate (R03240, EC 5.3.1.26). Catalysed by galactose-6-phosphate isomerase: lacB (X998_2182), lacA (X998_2183).
* Raffinose <=> Melibiose. Raffinose + H2O <=> Melibiose + D-Fructose (R02410, EC 3.2.1.26). Catalysed by beta-fructofuranosidase: X998_2016.
* Stachyose <=> D-Gal alpha 1->6D-Gal alpha 1->6D-Glucose. Stachyose + H2O <=> D-Gal alpha 1->6D-Gal alpha 1->6D-Glucose + D-Fructose (R03635, EC 3.2.1.26). Catalysed by beta-fructofuranosidase: X998_2016.
* sn-Glycerol 3-phosphate <=> Glycerone phosphate. sn-Glycerol 3-phosphate + NAD+ <=> Glycerone phosphate + NADH + H+ (R00842, EC 1.1.1.94). Catalysed by glycerol-3-phosphate dehydrogenase (NAD(P)+): X998_1481.
* sn-Glycerol 3-phosphate <=> Glycerone phosphate. sn-Glycerol 3-phosphate + NADP+ <=> Glycerone phosphate + NADPH + H+ (R00844, EC 1.1.1.94). Catalysed by glycerol-3-phosphate dehydrogenase (NAD(P)+): X998_1481.
* sn-Glycerol 3-phosphate <=> Glycerol. ATP + Glycerol <=> ADP + sn-Glycerol 3-phosphate (R00847, EC 2.7.1.30). Catalysed by glycerol kinase: glpK (X998_1302).
* sn-Glycerol 3-phosphate <=> Glycerone phosphate. sn-Glycerol 3-phosphate + FAD <=> Glycerone phosphate + FADH2 (R00848, EC 1.1.5.3). Catalysed by glycerol-3-phosphate dehydrogenase: X998_1303.
* sn-Glycerol 3-phosphate <=> 1-Acyl-sn-glycerol 3-phosphate. Acyl phosphate + sn-Glycerol 3-phosphate <=> 1-Acyl-sn-glycerol 3-phosphate + Orthophosphate (R12241, EC 2.3.1.275). Catalysed by acyl phosphate:glycerol-3-phosphate acyltransferase: plsY (X998_1362).
* 1,2-Diacyl-sn-glycerol <=> Phosphatidate. ATP + 1,2-Diacyl-sn-glycerol <=> ADP + Phosphatidate (R02240, EC 2.7.1.107). Catalysed by diacylglycerol kinase (ATP): X998_1953.
* 1,2-Diacyl-sn-glycerol <=> 3-D-Glucosyl-1,2-diacylglycerol. UDP-glucose + 1,2-Diacyl-sn-glycerol <=> UDP + 3-D-Glucosyl-1,2-diacylglycerol (R02689, EC 2.4.1.315). Catalysed by processive 1,2-diacylglycerol beta-glucosyltransferase: X998_1015.
* 3-D-Glucosyl-1,2-diacylglycerol <=> Diglucosyldiacylglycerol. 3-D-Glucosyl-1,2-diacylglycerol + UDP-glucose <=> Diglucosyldiacylglycerol + UDP (R04377, EC 2.4.1.315). Catalysed by processive 1,2-diacylglycerol beta-glucosyltransferase: X998_1015.
* Diglucosyldiacylglycerol <=> Glycerophosphoglycoglycerolipid. Phosphatidylglycerol + Diglucosyldiacylglycerol <=> 1,2-Diacyl-sn-glycerol + Glycerophosphoglycoglycerolipid (R05081, EC 2.7.8.20). Catalysed by lipoteichoic acid synthase: X998_0767.
* alpha-Kojibiosyldiacylglycerol <=> Glycerophosphoglycoglycerolipid. Phosphatidylglycerol + alpha-Kojibiosyldiacylglycerol <=> 1,2-Diacyl-sn-glycerol + Glycerophosphoglycoglycerolipid (R10849, EC 2.7.8.20). Catalysed by lipoteichoic acid synthase: X998_0767.
* N-Acetyl-D-glucosamine 6-phosphate <=> D-Glucosamine 6-phosphate. N-Acetyl-D-glucosamine 6-phosphate + H2O <=> D-Glucosamine 6-phosphate + Acetate (R02059, EC 3.5.1.25). Catalysed by N-acetylglucosamine-6-phosphate deacetylase: nagA (X998_0750).
* N-Acetyl-D-glucosamine 6-phosphate <=> N-Acetyl-D-mannosamine 6-phosphate (R02087, EC 5.1.3.9). Catalysed by N-acylglucosamine-6-phosphate 2-epimerase: X998_0304.
* N-Acetyl-D-glucosamine 6-phosphate <=> N-Acetylmuramic acid 6-phosphate. (R)-Lactate + N-Acetyl-D-glucosamine 6-phosphate <=> N-Acetylmuramic acid 6-phosphate + H2O (R08555, EC 4.2.1.126). Catalysed by N-acetylmuramic acid 6-phosphate etherase: murQ (X998_0174).
* CDP-diacylglycerol <=> Phosphatidylglycerophosphate. CDP-diacylglycerol + sn-Glycerol 3-phosphate <=> CMP + Phosphatidylglycerophosphate (R01801, EC 2.7.8.5). Catalysed by CDP-diacylglycerol---glycerol-3-phosphate 3-phosphatidyltransferase: pgsA (X998_1286).
* Phosphatidylglycerophosphate <=> Phosphatidylglycerol. Phosphatidylglycerophosphate + H2O <=> Phosphatidylglycerol + Orthophosphate (R02029, EC 3.1.3.27). Catalysed by phosphatidylglycerophosphatase: X998_1622.
* Cardiolipin <=> Phosphatidylglycerol. 2 Phosphatidylglycerol <=> Cardiolipin + Glycerol (R07390, EC 2.7.8.-). Catalysed by cardiolipin synthase A/B: cls (X998_1328), cls (X998_2067).
* D-Glucose 6-phosphate <=> D-Glucose. ATP + D-Glucose <=> ADP + D-Glucose 6-phosphate (R00299, EC 2.7.1.2). Catalysed by glucokinase: X998_1573.
* D-Glucose 6-phosphate <=> D-Fructose 6-phosphate (R00771, EC 5.3.1.9). Catalysed by glucose-6-phosphate isomerase: X998_0940.
* D-Ornithine <=> 5-Amino-2-oxopentanoic acid. D-Ornithine + 2-Oxo acid <=> 5-Amino-2-oxopentanoic acid + D-Amino acid (R02459, EC 2.6.1.21). Catalysed by D-alanine transaminase: dat.
* Glutathione <=> Cys-Gly. Glutathione + H2O <=> Cys-Gly + L-Glutamate (R00494, EC 3.4.19.13). Catalysed by gamma-glutamyltranspeptidase / glutathione hydrolase: ggt (X998_0185).
* Cys-Gly <=> Glycine + L-Cysteine. Cys-Gly + H2O <=> L-Cysteine + Glycine (R00899, EC 3.4.11.1). Catalysed by leucyl aminopeptidase: X998_0920.
* Glutathione <=> (5-L-Glutamyl)-L-amino acid. Glutathione + L-Amino acid <=> Cys-Gly + (5-L-Glutamyl)-L-amino acid (R01262, EC 2.3.2.2). Catalysed by gamma-glutamyltranspeptidase / glutathione hydrolase: ggt.
* R-S-Glutathione <=> R-S-Cysteinylglycine. R-S-Glutathione + H2O <=> R-S-Cysteinylglycine + L-Glutamate (R03916, EC 2.3.2.2). Catalysed by gamma-glutamyltranspeptidase / glutathione hydrolase: ggt.
* R-S-Cysteinylglycine <=> S-Substituted L-cysteine. R-S-Cysteinylglycine + H2O <=> S-Substituted L-cysteine + Glycine (R04951, EC 3.4.11.1). Catalysed by leucyl aminopeptidase: X998_0920.
* Glutathione disulfide <=> Glutathione. Hydrogen peroxide + 2 Glutathione <=> Glutathione disulfide + 2 H2O (R00274, EC 1.11.1.9). Catalysed by glutathione peroxidase: X998_1307, X998_2603.
* Nitroalkane <=> Nitrite. Ethylnitronate + Oxygen + Reduced FMN <=> Acetaldehyde + Nitrite + FMN + H2O (R00025, EC 1.13.12.16). Catalysed by nitronate monooxygenase: X998_0899.
* L-Asparagine <=> L-Aspartate. L-Asparagine + H2O <=> L-Aspartate + Ammonia (R00485, EC 3.5.1.1). Catalysed by L-asparaginase: X998_1486.
* ITP <=> IMP. ITP + H2O <=> IMP + Diphosphate (R00720, EC 3.6.1.66). Catalysed by XTP/dITP diphosphohydrolase: X998_1148.
* ITP <=> IDP. ATP + IDP <=> ADP + ITP (R00722, EC 2.7.4.6). Catalysed by nucleoside-diphosphate kinase: X998_1476.
* Ethanol <=> Acetaldehyde. Ethanol + NAD+ <=> Acetaldehyde + NADH + H+ (R00754, EC 1.1.1.1). Catalysed by acetaldehyde dehydrogenase / alcohol dehydrogenase: X998_0131; alcohol dehydrogenase, propanol-preferring: X998_0655.
* D-Sorbitol <=> D-Fructose. D-Sorbitol + NAD+ <=> D-Fructose + NADH + H+ (R00875, EC 1.1.1.14). Catalysed by L-iditol 2-dehydrogenase: X998_0224, X998_0226.
* D-Ribose <=> D-Ribose 5-phosphate. ATP + D-Ribose <=> ADP + D-Ribose 5-phosphate (R01051, EC 2.7.1.15). Catalysed by ribokinase: rbsK (X998_0244).
* ADP-ribose <=> D-Ribose 5-phosphate. ADP-ribose + H2O <=> AMP + D-Ribose 5-phosphate (R01054, EC 3.6.1.13, 3.6.1.-). Catalysed by ADP-ribose diphosphatase: X998_1509.
* Butanal <=> Butanoyl-CoA. Butanal + CoA + NAD+ <=> Butanoyl-CoA + NADH + H+ (R01172, EC 1.2.1.10). Catalysed by acetaldehyde dehydrogenase / alcohol dehydrogenase: X998_0131.
* 2-Oxosuccinamate <=> Oxaloacetate. 2-Oxosuccinamate + H2O <=> Oxaloacetate + Ammonia (R00348, EC 3.5.1.3). Catalysed by omega-amidase: X998_2009.
* Acyl-[acyl-carrier protein] <=> trans-2,3-Dehydroacyl-[acyl-carrier protein]. Acyl-[acyl-carrier protein] + NADP+ <=> trans-2,3-Dehydroacyl-[acyl-carrier protein] + NADPH + H+ (R01404, EC 1.3.1.10). Catalysed by enoyl-[acyl-carrier protein] reductase I: fabI.
* Deoxycytidine <=> dCMP. ATP + Deoxycytidine <=> ADP + dCMP (R01666, EC 2.7.1.74). Catalysed by deoxyadenosine/deoxycytidine kinase: X998_0598.
* (R)-S-Lactoylglutathione <=> (R)-Lactate. (R)-S-Lactoylglutathione + H2O <=> Glutathione + (R)-Lactate (R01736, EC 3.1.2.6). Catalysed by hydroxyacylglutathione hydrolase: X998_1571.
* O-Acetyl-L-homoserine <=> L-Homoserine. Acetyl-CoA + L-Homoserine <=> CoA + O-Acetyl-L-homoserine (R01776, EC 2.3.1.31). Catalysed by homoserine O-acetyltransferase/O-succinyltransferase: X998_0012.
* O-Acetyl-L-homoserine <=> L-Homocysteine. O-Acetyl-L-homoserine + Thiosulfate + Thioredoxin + H+ <=> L-Homocysteine + Sulfite + Thioredoxin disulfide + Acetate (R02026). Catalysed by cystathionine gamma-synthase: X998_0416.
* Imidazole-4-acetaldehyde <=> Imidazole-4-acetate. Imidazole-4-acetaldehyde + NAD+ + H2O <=> Imidazole-4-acetate + NADH + H+ (R04065, EC 1.2.1.3). Catalysed by aldehyde dehydrogenase (NAD+): X998_0150, X998_2101.
* D-Mannitol 1-phosphate <=> D-Fructose 6-phosphate. D-Mannitol 1-phosphate + NAD+ <=> D-Fructose 6-phosphate + NADH + H+ (R00758, EC 1.1.1.17). Catalysed by mannitol-1-phosphate 5-dehydrogenase: X998_2135.
* Nicotinamide-beta-riboside <=> Nicotinamide. Nicotinamide-beta-riboside + Orthophosphate <=> Nicotinamide + alpha-D-Ribose 1-phosphate (R02294, EC 2.4.2.1). Catalysed by purine-nucleoside phosphorylase: deoD.
* Nicotinamide D-ribonucleotide <=> NAD+. ATP + Nicotinamide D-ribonucleotide <=> Diphosphate + NAD+ (R00137, EC 2.7.7.18). Catalysed by nicotinate-nucleotide adenylyltransferase: X998_1618.
* Deoxycytidine <=> Deoxyuridine. Deoxycytidine + H2O <=> Deoxyuridine + Ammonia (R02485, EC 3.5.4.5). Catalysed by cytidine deaminase: cdd.
* Deoxyuridine <=> dUMP. ATP + Deoxyuridine <=> ADP + dUMP (R02099, EC 2.7.1.21). Catalysed by thymidine kinase: X998_2098.
* Deoxyuridine <=> Uracil. Deoxyuridine + Orthophosphate <=> Uracil + 2-Deoxy-D-ribose 1-phosphate (R02484, EC 2.4.2.2, 2.4.2.1). Catalysed by pyrimidine-nucleoside phosphorylase: deoA; purine-nucleoside phosphorylase: deoD.
* Mannitol <=> D-Mannitol 1-phosphate. Protein N(pi)-phospho-L-histidine + Mannitol <=> Protein histidine + D-Mannitol 1-phosphate (R02704, EC 2.7.1.197). Catalysed by mannitol PTS system EIIA component: X998_2134; mannitol PTS system EIICBA or EIICB component: X998_2132.
* beta-D-Fructose 6-phosphate <=> alpha-D-Glucose 6-phosphate. alpha-D-Glucose 6-phosphate <=> beta-D-Fructose 6-phosphate (R02740, EC 5.3.1.9). Catalysed by glucose-6-phosphate isomerase: X998_0940.
* 2-Deoxy-D-ribose 1-phosphate <=> 2-Deoxy-D-ribose 5-phosphate (R02749, EC 5.4.2.7). Catalysed by phosphopentomutase: deoB.
* 2-Deoxy-D-ribose 5-phosphate <=> D-Glyceraldehyde 3-phosphate. 2-Deoxy-D-ribose 5-phosphate <=> D-Glyceraldehyde 3-phosphate + Acetaldehyde (R01066, EC 4.1.2.4). Catalysed by deoxyribose-phosphate aldolase: deoC (X998_0118), deoC (X998_2116).
* 2-Deoxy-D-ribose 5-phosphate <=> Deoxyribose. 2-Deoxy-D-ribose 5-phosphate + ADP <=> Deoxyribose + ATP (R02750, EC 2.7.1.15). Catalysed by ribokinase: rbsK.
* 3-Oxoacyl-[acyl-carrier protein] <=> (3R)-3-Hydroxyacyl-[acyl-carrier protein]. (3R)-3-Hydroxyacyl-[acyl-carrier protein] + NADP+ <=> 3-Oxoacyl-[acyl-carrier protein] + NADPH + H+ (R02767, EC 1.1.1.100). Catalysed by 3-oxoacyl-[acyl-carrier protein] reductase: X998_1232, X998_1283.
* (3R)-3-Hydroxyacyl-[acyl-carrier protein] <=> trans-2,3-Dehydroacyl-[acyl-carrier protein]. (3R)-3-Hydroxyacyl-[acyl-carrier protein] <=> trans-2,3-Dehydroacyl-[acyl-carrier protein] + H2O (R10208, EC 4.2.1.59). Catalysed by 3-hydroxyacyl-[acyl-carrier-protein] dehydratase: fabZ.
* UDP-N-acetylmuramoyl-L-alanine <=> UDP-N-acetylmuramoyl-L-alanyl-D-glutamate. ATP + UDP-N-acetylmuramoyl-L-alanine + D-Glutamate <=> ADP + Orthophosphate + UDP-N-acetylmuramoyl-L-alanyl-D-glutamate (R02783, EC 6.3.2.9). Catalysed by UDP-N-acetylmuramoylalanine--D-glutamate ligase: X998_1182.
* UDP-N-acetylmuramoyl-L-alanyl-D-glutamate <=> UDP-N-acetylmuramoyl-L-alanyl-gamma-D-glutamyl-L-lysine. ATP + UDP-N-acetylmuramoyl-L-alanyl-D-glutamate + L-Lysine <=> ADP + Orthophosphate + UDP-N-acetylmuramoyl-L-alanyl-gamma-D-glutamyl-L-lysine (R02786, EC 6.3.2.7). Catalysed by UDP-N-acetylmuramoyl-L-alanyl-D-glutamate-L-lysine ligase: X998_1016.
* UDP-N-acetylmuramoyl-L-alanyl-gamma-D-glutamyl-L-lysine <=> UDPMurNAc(oyl-L-Ala-D-gamma-Glu-L-Lys-D-Ala-D-Ala). ATP + UDP-N-acetylmuramoyl-L-alanyl-gamma-D-glutamyl-L-lysine + D-Alanyl-D-alanine <=> ADP + Orthophosphate + UDPMurNAc(oyl-L-Ala-D-gamma-Glu-L-Lys-D-Ala-D-Ala) (R04573, EC 6.3.2.10). Catalysed by UDP-N-acetylmuramoyl-tripeptide--D-alanyl-D-alanine ligase: X998_2061.
* UDPMurNAc(oyl-L-Ala-D-gamma-Glu-L-Lys-D-Ala-D-Ala) <=> MurAc(oyl-L-Ala-D-gamma-Glu-L-Lys-D-Ala-D-Ala)-diphospho-undecaprenol. UDPMurNAc(oyl-L-Ala-D-gamma-Glu-L-Lys-D-Ala-D-Ala) + di-trans,poly-cis-Undecaprenyl phosphate <=> UMP + MurAc(oyl-L-Ala-D-gamma-Glu-L-Lys-D-Ala-D-Ala)-diphospho-undecaprenol (R05629, EC 2.7.8.13). Catalysed by phospho-N-acetylmuramoyl-pentapeptide-transferase: X998_1181.
* MurAc(oyl-L-Ala-D-gamma-Glu-L-Lys-D-Ala-D-Ala)-diphospho-undecaprenol <=> Undecaprenyl-diphospho-N-acetylmuramoyl-(N-acetylglucosamine)-L-alanyl-gamma-D-glutamyl-L-lysyl-D-alanyl-D-alanine. MurAc(oyl-L-Ala-D-gamma-Glu-L-Lys-D-Ala-D-Ala)-diphospho-undecaprenol + UDP-N-acetyl-alpha-D-glucosamine <=> Undecaprenyl-diphospho-N-acetylmuramoyl-(N-acetylglucosamine)-L-alanyl-gamma-D-glutamyl-L-lysyl-D-alanyl-D-alanine + UDP (R05662, EC 2.4.1.227). Catalysed by UDP-N-acetylglucosamine--N-acetylmuramyl-(pentapeptide) pyrophosphoryl-undecaprenol N-acetylglucosamine transferase: X998_1426.
* Undecaprenyl-diphospho-N-acetylmuramoyl-(N-acetylglucosamine)-L-alanyl-gamma-D-glutamyl-L-lysyl-D-alanyl-D-alanine <=> Undecaprenyl-diphospho-N-acetylmuramoyl-(N-acetylglucosamine)-L-alanyl-D-isoglutaminyl-L-lysyl-D-alanyl-D-alanine. ATP + Undecaprenyl-diphospho-N-acetylmuramoyl-(N-acetylglucosamine)-L-alanyl-gamma-D-glutamyl-L-lysyl-D-alanyl-D-alanine + Ammonia <=> ADP + Orthophosphate + Undecaprenyl-diphospho-N-acetylmuramoyl-(N-acetylglucosamine)-L-alanyl-D-isoglutaminyl-L-lysyl-D-alanyl-D-alanine (R05030, EC 6.3.5.13). Catalysed by lipid II isoglutaminyl synthase (glutamine-hydrolysing): X998_1946; lipid II isoglutaminyl synthase (glutamine-hydrolysing): X998_1947.
* Undecaprenyl-diphospho-N-acetylmuramoyl-(N-acetylglucosamine)-L-alanyl-D-isoglutaminyl-L-lysyl-D-alanyl-D-alanine <=> Undecaprenyl-diphospho-N-acetylmuramoyl-(N-acetylglucosamine)-L-alanyl-D-isoglutaminyl-L-lysyl-(glycyl)-D-alanyl-D-alanine. Glycyl-tRNA(Gly) + Undecaprenyl-diphospho-N-acetylmuramoyl-(N-acetylglucosamine)-L-alanyl-D-isoglutaminyl-L-lysyl-D-alanyl-D-alanine <=> tRNA(Gly) + Undecaprenyl-diphospho-N-acetylmuramoyl-(N-acetylglucosamine)-L-alanyl-D-isoglutaminyl-L-lysyl-(glycyl)-D-alanyl-D-alanine (R08776, EC 2.3.2.16). Catalysed by peptidoglycan pentaglycine glycine transferase (the first glycine): fmhB (X998_2246).
* Undecaprenyl-diphospho-N-acetylmuramoyl-(N-acetylglucosamine)-L-alanyl-D-isoglutaminyl-L-lysyl-(glycyl)-D-alanyl-D-alanine <=> Undecaprenyl-diphospho-N-acetylmuramoyl-(N-acetylglucosamine)-L-alanyl-D-isoglutaminyl-L-lysyl-(glycyl)3-D-alanyl-D-alanine. 2 Glycyl-tRNA(Gly) + Undecaprenyl-diphospho-N-acetylmuramoyl-(N-acetylglucosamine)-L-alanyl-D-isoglutaminyl-L-lysyl-(glycyl)-D-alanyl-D-alanine <=> 2 tRNA(Gly) + Undecaprenyl-diphospho-N-acetylmuramoyl-(N-acetylglucosamine)-L-alanyl-D-isoglutaminyl-L-lysyl-(glycyl)3-D-alanyl-D-alanine (R08777, EC 2.3.2.17). Catalysed by peptidoglycan pentaglycine glycine transferase (the second and third glycine): femA (X998_1382).
* Undecaprenyl-diphospho-N-acetylmuramoyl-(N-acetylglucosamine)-L-alanyl-D-isoglutaminyl-L-lysyl-(glycyl)3-D-alanyl-D-alanine <=> Undecaprenyl-diphospho-N-acetylmuramoyl-(N-acetylglucosamine)-L-alanyl-D-isoglutaminyl-L-lysyl-(glycyl)5-D-alanyl-D-alanine. 2 Glycyl-tRNA(Gly) + Undecaprenyl-diphospho-N-acetylmuramoyl-(N-acetylglucosamine)-L-alanyl-D-isoglutaminyl-L-lysyl-(glycyl)3-D-alanyl-D-alanine <=> 2 tRNA(Gly) + Undecaprenyl-diphospho-N-acetylmuramoyl-(N-acetylglucosamine)-L-alanyl-D-isoglutaminyl-L-lysyl-(glycyl)5-D-alanyl-D-alanine (R08778, EC 2.3.2.18). Catalysed by peptidoglycan pentaglycine glycine transferase (the fourth and fifth glycine): femB (X998_1383).
* XTP <=> Xanthosine 5'-phosphate. XTP + H2O <=> Xanthosine 5'-phosphate + Diphosphate (R02720, EC 3.6.1.66). Catalysed by XTP/dITP diphosphohydrolase: X998_1148.
* Pantetheine <=> Pantetheine 4'-phosphate. ATP + Pantetheine <=> ADP + Pantetheine 4'-phosphate (R02971, EC 2.7.1.33). Catalysed by type II pantothenate kinase: X998_2109.
* 3-Mercaptolactate <=> Mercaptopyruvate. 3-Mercaptolactate + NAD+ <=> Mercaptopyruvate + NADH + H+ (R03104, EC 1.1.1.27). Catalysed by L-lactate dehydrogenase: X998_0216, X998_2584.
* UDP-N-acetylmuramoyl-L-alanine <=> UDP-N-acetylmuramate. ATP + UDP-N-acetylmuramate + L-Alanine <=> ADP + Orthophosphate + UDP-N-acetylmuramoyl-L-alanine (R03193, EC 6.3.2.8). Catalysed by UDP-N-acetylmuramate--alanine ligase: X998_1755.
* O-Acetyl-L-homoserine <=> L-Cystathionine. O-Acetyl-L-homoserine + L-Cysteine <=> L-Cystathionine + Acetate (R03217, EC 2.5.1.48). Catalysed by cystathionine gamma-synthase: X998_0416.
* 4-Trimethylammoniobutanal <=> 4-Trimethylammoniobutanoate. 4-Trimethylammoniobutanal + NAD+ + H2O <=> 4-Trimethylammoniobutanoate + NADH + H+ (R03283, EC 1.2.1.3). Catalysed by aldehyde dehydrogenase (NAD+): X998_0150, X998_2101.
* 2',3'-Cyclic AMP <=> 3'-AMP. 2',3'-Cyclic AMP + H2O <=> 3'-AMP (R03537, EC 3.1.4.16). Catalysed by 2',3'-cyclic-nucleotide 2'-phosphodiesterase: X998_1291.
* 2',3'-Cyclic UMP <=> 3'-UMP. 2',3'-Cyclic UMP + H2O <=> 3'-UMP (R03538, EC 3.1.4.16). Catalysed by 2',3'-cyclic-nucleotide 2'-phosphodiesterase: X998_1291.
* Carbamate <=> Carbamoyl phosphate. ATP + Carbamate <=> ADP + Carbamoyl phosphate (R01395, EC 2.7.2.2, 6.3.5.5). Catalysed by carbamate kinase: arcC; carbamoyl-phosphate synthase large subunit: X998_1202; carbamoyl-phosphate synthase small subunit: X998_1201.
* L-Selenocysteine <=> L-Alanine + Hydrogen selenide. L-Selenocysteine + Reduced acceptor <=> Hydrogen selenide + L-Alanine + Acceptor (R03599, EC 4.4.1.16). Catalysed by cysteine desulfurase / selenocysteine lyase: X998_0894.
* Glutaminyl-tRNA <=> L-Glutamyl-tRNA(Gln). Glutaminyl-tRNA + L-Glutamate + Orthophosphate + ADP <=> L-Glutamyl-tRNA(Gln) + L-Glutamine + ATP + H2O (R03905, EC 6.3.5.7). Catalysed by aspartyl-tRNA(Asn)/glutamyl-tRNA(Gln) amidotransferase subunit A: gatA (X998_1955); aspartyl-tRNA(Asn)/glutamyl-tRNA(Gln) amidotransferase subunit B: X998_1954; aspartyl-tRNA(Asn)/glutamyl-tRNA(Gln) amidotransferase subunit C: X998_1956.
* L-Glutamyl-tRNA(Gln) <=> L-Glutamate. ATP + L-Glutamate + tRNA(Gln) <=> AMP + Diphosphate + L-Glutamyl-tRNA(Gln) (R03651, EC 6.1.1.24). Catalysed by nondiscriminating glutamyl-tRNA synthetase: X998_0568.
* 2',3'-Cyclic CMP <=> 3'-CMP. 2',3'-Cyclic CMP + H2O <=> 3'-CMP (R03929, EC 3.1.4.16). Catalysed by 2',3'-cyclic-nucleotide 2'-phosphodiesterase: X998_1291.
* O-1-Alk-1-enyl-2-acyl-sn-glycero-3-phosphoethanolamine <=> 1-Alkenyl-2-acylglycerol. O-1-Alk-1-enyl-2-acyl-sn-glycero-3-phosphoethanolamine + H2O <=> 1-Alkenyl-2-acylglycerol + Ethanolamine phosphate (R07381, EC 3.1.4.3). Catalysed by phospholipase C: sph.
* 5-Hydroxyindoleacetaldehyde <=> 5-Hydroxyindoleacetate. 5-Hydroxyindoleacetaldehyde + NAD+ + H2O <=> 5-Hydroxyindoleacetate + H+ + NADH (R04903, EC 1.2.1.3). Catalysed by aldehyde dehydrogenase (NAD+): X998_0150, X998_2101.
* L-Selenocysteine <=> L-Selenocystathionine. O-Phosphorylhomoserine + L-Selenocysteine <=> L-Selenocystathionine + Orthophosphate (R04944, EC 2.5.1.48). Catalysed by cystathionine gamma-synthase: X998_0416.
* L-Selenocystathionine <=> Selenohomocysteine. L-Selenocystathionine + H2O <=> Selenohomocysteine + Ammonia + Pyruvate (R04941, EC 4.4.1.13). Catalysed by cysteine-S-conjugate beta-lyase: X998_0415.
* Selenohomocysteine <=> L-Selenomethionine. Selenohomocysteine + 5-Methyltetrahydropteroyltri-L-glutamate <=> L-Selenomethionine + Tetrahydropteroyltri-L-glutamate (R09365, EC 2.1.1.13, 2.1.1.14). Catalysed by 5-methyltetrahydropteroyltriglutamate--homocysteine methyltransferase: metE; methionine synthase / methylenetetrahydrofolate reductase (NADH): X998_0414.
* L-Selenomethionine <=> Selenomethionyl-tRNA(Met). ATP + L-Selenomethionine + tRNA(Met) <=> AMP + Diphosphate + Selenomethionyl-tRNA(Met) (R04773, EC 6.1.1.10). Catalysed by methionyl-tRNA synthetase: X998_0520.
* L-Selenocysteine <=> L-Selenocystathionine. O-Succinyl-L-homoserine + L-Selenocysteine <=> L-Selenocystathionine + Succinate (R04946, EC 2.5.1.48). Catalysed by cystathionine gamma-synthase: X998_0416.
* 2',3'-Cyclic GMP <=> Guanosine 3'-phosphate. 2',3'-Cyclic GMP + H2O <=> Guanosine 3'-phosphate (R05135, EC 3.1.4.16). Catalysed by 2',3'-cyclic-nucleotide 2'-phosphodiesterase: X998_1291.
* trans-3-Chloroacrylic acid <=> trans-3-Chloroallyl aldehyde. trans-3-Chloroallyl aldehyde + H2O <=> trans-3-Chloroacrylic acid + 2 H+ (R05237, EC 1.2.1.3). Catalysed by aldehyde dehydrogenase (NAD+): X998_0150, X998_2101.
* trans-3-Chloroallyl aldehyde <=> trans-3-Chloro-2-propene-1-ol. trans-3-Chloro-2-propene-1-ol + NAD+ <=> trans-3-Chloroallyl aldehyde + NADH + H+ (R05233, EC 1.1.1.1). Catalysed by acetaldehyde dehydrogenase / alcohol dehydrogenase: X998_0131; alcohol dehydrogenase, propanol-preferring: X998_0655.
* cis-3-Chloroacrylic acid <=> cis-3-Chloroallyl aldehyde. cis-3-Chloroallyl aldehyde + H2O <=> cis-3-Chloroacrylic acid + 2 H+ (R05238, EC 1.2.1.3). Catalysed by aldehyde dehydrogenase (NAD+): X998_0150, X998_2101.
* cis-3-Chloroallyl aldehyde <=> cis-3-Chloro-2-propene-1-ol. cis-3-Chloro-2-propene-1-ol + NAD+ <=> cis-3-Chloroallyl aldehyde + NADH + H+ (R05234, EC 1.1.1.1). Catalysed by acetaldehyde dehydrogenase / alcohol dehydrogenase: X998_0131; alcohol dehydrogenase, propanol-preferring: X998_0655.
* Chloroacetic acid <=> Chloroacetaldehyde. Chloroacetaldehyde + NAD+ + H2O <=> Chloroacetic acid + NADH + H+ (R05286, EC 1.2.1.3). Catalysed by aldehyde dehydrogenase (NAD+): X998_0150, X998_2101.
* 4-Chlorocatechol <=> 5-Chloro-2-hydroxymuconic semialdehyde. 4-Chlorocatechol + Oxygen <=> 5-Chloro-2-hydroxymuconic semialdehyde (R05406, EC 1.13.11.2). Catalysed by catechol 2,3-dioxygenase: X998_1193, X998_2505.
* L-Allothreonine <=> Glycine. L-Allothreonine <=> Glycine + Acetaldehyde (R06171, EC 4.1.2.48). Catalysed by threonine aldolase: X998_1326.
* (R)-Lipoate <=> Lipoyl-AMP. ATP + (R)-Lipoate <=> Diphosphate + Lipoyl-AMP (R07770, EC 6.3.1.20). Catalysed by lipoate---protein ligase: X998_0384, X998_1027.
* (S)-2-Aminobutanoate <=> 2-Oxobutanoate. (S)-2-Aminobutanoate + 2-Oxoglutarate <=> 2-Oxobutanoate + L-Glutamate (R10991, EC 2.6.1.42). Catalysed by branched-chain amino acid aminotransferase: X998_0595.
* (R)-Lipoate <=> Enzyme N6-(lipoyl)lysine. ATP + (R)-Lipoate + [Lipoyl-carrier protein]-L-lysine <=> Protein N6-(lipoyl)lysine + AMP + Diphosphate (R11143, EC 6.3.1.20). Catalysed by lipoate---protein ligase: X998_0384, X998_1027.
* Acyl-[acyl-carrier protein] <=> Acyl phosphate. Acyl-[acyl-carrier protein] + Orthophosphate <=> Acyl phosphate + Acyl-carrier protein (R12240, EC 2.3.1.274). Catalysed by phosphate acyltransferase: X998_1230.
* (R)-Lipoate <=> Lipoylprotein. ATP + (R)-Lipoate + Glycine cleavage system H <=> Lipoylprotein + AMP + Diphosphate (R12433, EC 6.3.1.20). Catalysed by lipoate---protein ligase: X998_0384, X998_1027.
* Dihydrolipoate <=> Dihydrolipoyl-AMP. ATP + Dihydrolipoate <=> Dihydrolipoyl-AMP + Diphosphate (R12434). Catalysed by lipoate---protein ligase: X998_0384, X998_1027.
* Acyl-[acyl-carrier protein] + Malonyl-[acyl-carrier protein] <=> 3-Oxoacyl-[acyl-carrier protein] + CO2 + Acyl-carrier protein (R02768, EC 2.3.1.179). Catalysed by 3-oxoacyl-[acyl-carrier-protein] synthase II: fabF.

Other genes on the map
* X998_2088: ATP synthase subunit [K02108]
* atpF (X998_2086): ATP synthase subunit [K02109]
* X998_2087: ATP synthase subunit [K02110]
* X998_2084: ATP synthase subunit alpha [K02111; EC 7.1.2.2, 7.2.2.1]
* atpD (X998_2082): ATP synthase subunit beta [K02112; EC 7.1.2.2, 7.2.2.1]
* X998_2085: ATP synthase subunit delta [K02113]
* X998_2081: ATP synthase epsilon chain [K02114]
* X998_2083: ATP synthase subunit gamma [K02115]
* X998_0034: PBP2a family beta-lactam-resistant peptidoglycan transpeptidase MecA [K02545; EC 3.4.16.4]
* nagB (X998_0611): glucosamine-6-phosphate deaminase [K02564; EC 3.5.99.6]
* X998_0919: NADH dehydrogenase [K03885; EC 1.6.5.9]
* X998_1929: monofunctional glycosyltransferase [K04478; EC 2.4.99.28]
* X998_1459: penicillin-binding protein [K05366; EC 2.4.99.28, 3.4.16.4]
* X998_0690: DUF1958 domain-containing protein [K07258; EC 3.4.16.4]
* X998_2543: N-succinyldiaminopimelate aminotransferase [K08969; EC 2.6.1.117]
* X998_1745: penicillin-binding protein [K12551; EC 2.4.99.28]
* X998_1180: penicillin-binding protein [K12552; EC 3.4.-.-]
* X998_1577: penicillin-binding protein 2 [K12553; EC 3.4.-.-]
* X998_0756: DoxX family protein [K16937; EC 1.8.5.2]

Modules complete in this genome
* Valine/isoleucine biosynthesis, pyruvate => valine / 2-oxobutanoate => isoleucine (M00019)
* Cysteine biosynthesis, serine => cysteine (M00021)
* Shikimate pathway, phosphoenolpyruvate + erythrose-4P => chorismate (M00022)
* Tryptophan biosynthesis, chorismate => tryptophan (M00023)
* Riboflavin biosynthesis, plants and bacteria, GTP => riboflavin/FMN/FAD (M00125)
* Tetrahydrofolate biosynthesis, GTP => THF (M00126)
* C10-C20 isoprenoid biosynthesis, bacteria (M00364)
* De novo purine biosynthesis, PRPP + glutamine => IMP (M00048)
* Adenine ribonucleotide biosynthesis, IMP => ADP,ATP (M00049)
* Guanine ribonucleotide biosynthesis, IMP => GDP,GTP (M00050)
* Pyrimidine ribonucleotide biosynthesis, UMP => UDP/UTP,CDP/CTP (M00052)
* Deoxyribonucleotide biosynthesis, ADP/GDP/CDP/UDP => dATP/dGTP/dCTP/dUTP (M00053)
* beta-Oxidation, acyl-CoA synthesis (M00086)
* C1-unit interconversion, prokaryotes (M00140)
* Formaldehyde assimilation, ribulose monophosphate pathway (M00345)
* Histidine degradation, histidine => N-formiminoglutamate => glutamate (M00045)
* Citrate cycle, first carbon oxidation, oxaloacetate => 2-oxoglutarate (M00010)
* Citrate cycle, second carbon oxidation, 2-oxoglutarate => oxaloacetate (M00011)
* Glycolysis, core module involving three-carbon compounds (M00002)
* Gluconeogenesis, oxaloacetate => fructose-6P (M00003)
* Pentose phosphate pathway (Pentose phosphate cycle) (M00004)
* PRPP biosynthesis, ribose-5P => PRPP (M00005)
* Pentose phosphate pathway, oxidative phase, glucose-6P => ribulose-5P (M00006)
* Glycolysis (Embden-Meyerhof pathway), glucose => pyruvate (M00001)
* Menaquinone biosynthesis, chorismate (+ polyprenyl-PP) => menaquinol (M00116)
* Pantothenate biosynthesis, valine/L-aspartate => pantothenate (M00119)
* Pentose phosphate pathway, non-oxidative phase, fructose-6P => ribose-5P (M00007)
* Citrate cycle (TCA cycle, Krebs cycle) (M00009)
* Methionine biosynthesis, aspartate => homoserine => methionine (M00017)
* Threonine biosynthesis, aspartate => homoserine => threonine (M00018)
* Coenzyme A biosynthesis, pantothenate => CoA (M00120)
* Biotin biosynthesis, pimeloyl-ACP/CoA => biotin (M00123)
* UDP-Glc biosynthesis, Glc => UDP-Glc (M00549)
* Betaine biosynthesis, choline => betaine (M00555)
* Glycine cleavage system (M00621)
* Cytochrome aa3-600 menaquinol oxidase (M00416)
* Isoleucine biosynthesis, threonine => 2-oxobutanoate => isoleucine (M00570)
* F-type ATPase, prokaryotes and chloroplasts (M00157)
* Biotin biosynthesis, BioW pathway, pimelate => pimeloyl-CoA => biotin (M00577)
* Phosphate acetyltransferase-acetate kinase pathway, acetyl-CoA => acetate (M00579)
* Pentose phosphate pathway, archaea, fructose-6P => ribose-5P (M00580)
* Leucine biosynthesis, 2-oxoisovalerate => 2-oxoisocaproate (M00432)
* Fatty acid biosynthesis, initiation (M00082)
* Fatty acid biosynthesis, elongation (M00083)
* Pyruvate oxidation, pyruvate => acetyl-CoA (M00307)
* Arginine biosynthesis, ornithine => arginine (M00844)
* Staphyloferrin B biosynthesis, L-serine => staphyloferrin B (M00875)
* Staphyloferrin A biosynthesis, L-ornithine => staphyloferrin A (M00876)
* Lipoic acid biosynthesis, animals and bacteria, octanoyl-ACP => dihydrolipoyl-H => dihydrolipoyl-E2 (M00883)
* Molybdenum cofactor biosynthesis, GTP => molybdenum cofactor (M00880)
* Pyrimidine deoxyribonucleotide biosynthesis, UDP => dTTP (M00938)
* UDP-L-FucNAc biosynthesis, UDP-GlcNAc => UDP-L-FucNAc (M00923)
* Staphylopine biosynthesis, L-histidine => staphylopine (M00949)
* Proline degradation, proline => glutamate (M00970)
* Proline metabolism (M00972)
* Heme biosynthesis, bacteria, glutamyl-tRNA => coproporphyrin III => heme (M00926)
* UDP-GlcNAc biosynthesis, prokaryotes, Fru-6P => UDP-GlcNAc (M00909)
* Pyridoxal phosphate biosynthesis, R5P + glyceraldehyde-3P + glutamine => pyridoxal-P (M00916)
* Thiamine salvage pathway, HMP/HET => TMP (M00899)
* UDP-MurNAc biosynthesis, Fru-6P => UDP-MurNAc (M00995)
* PreQ1 biosynthesis, GTP => 7-Aminomethyl-7-deazaguanine (M00988)
* UDP-ManNAcA biosynthesis, UDP-GlcNAc => UDP-ManNAcA (M01014)
* Staphyloxanthin biosynthesis, bacteria, farnesyl-PP => staphyloxanthin (M01038)

Related pathways
* Glycolysis / Gluconeogenesis; Citrate cycle (TCA cycle); Pentose phosphate pathway; Pentose and glucuronate interconversions; Fructose and mannose metabolism; Galactose metabolism; Ascorbate and aldarate metabolism; Fatty acid biosynthesis; Fatty acid degradation; Ubiquinone and other terpenoid-quinone biosynthesis; Oxidative phosphorylation; Arginine biosynthesis; Purine metabolism; Pyrimidine metabolism; Alanine, aspartate and glutamate metabolism; Glycine, serine and threonine metabolism; Monobactam biosynthesis; Cysteine and methionine metabolism; Valine, leucine and isoleucine degradation; Valine, leucine and isoleucine biosynthesis; Lysine biosynthesis; Lysine degradation; Arginine and proline metabolism; Histidine metabolism; Tyrosine metabolism; Phenylalanine metabolism; Benzoate degradation; Tryptophan metabolism; Phenylalanine, tyrosine and tryptophan biosynthesis; Novobiocin biosynthesis; beta-Alanine metabolism; Taurine and hypotaurine metabolism; Selenocompound metabolism; Cyanoamino acid metabolism; D-Amino acid metabolism; Glutathione metabolism; Starch and sucrose metabolism; Amino sugar and nucleotide sugar metabolism; Streptomycin biosynthesis; O-Antigen nucleotide sugar biosynthesis; O-Antigen repeat unit biosynthesis; Exopolysaccharide biosynthesis; Peptidoglycan biosynthesis; Teichoic acid biosynthesis; Glycerolipid metabolism; Inositol phosphate metabolism; Glycerophospholipid metabolism; alpha-Linolenic acid metabolism; Pyruvate metabolism; Xylene degradation; Chloroalkane and chloroalkene degradation; Naphthalene degradation; Glyoxylate and dicarboxylate metabolism; Propanoate metabolism; Styrene degradation; Butanoate metabolism; C5-Branched dibasic acid metabolism; One carbon pool by folate; Methane metabolism; Carbon fixation by Calvin cycle; Other carbon fixation pathways; Thiamine metabolism; Riboflavin metabolism; Vitamin B6 metabolism; Nicotinate and nicotinamide metabolism; Pantothenate and CoA biosynthesis; Biotin metabolism; Lipoic acid metabolism; Folate biosynthesis; Porphyrin metabolism; Terpenoid backbone biosynthesis; Carotenoid biosynthesis; Pinene, camphor and geraniol degradation; Nitrogen metabolism; Sulfur metabolism; Biosynthesis of various other secondary metabolites; Biosynthesis of various antibiotics; Biosynthesis of various plant secondary metabolites
